GCA_013009555.1 (dienerlab/2026_strain_course): UMP biosynthesis III
Organism: an organism or community that the file does not name
8 reactions and 7 genes.

- H2O + 2 ATP + L-Glutamine + H2CO3 -> 2 H+ + Phosphate + 2 ADP + L-Glutamate + Carbamoylphosphate in the cytosol. hydrogen-carbonate:L-glutamine amido-ligase (ADP-forming, carbamate-phosphorylating) (EC 6.3.5.5), encoded by (CP046176_1_3029 or CP046176_1_3655) and CP046176_1_3030.
- Carbamoylphosphate + L-Aspartate <-> H+ + Phosphate + N-Carbamoyl-L-aspartate in the cytosol. Carbamoyl-phosphate:L-aspartate carbamoyltransferase (EC 2.1.3.2), encoded by CP046176_1_2351.
- H2O + S-Dihydroorotate <-> H+ + N-Carbamoyl-L-aspartate in the cytosol. (S)-Dihydroorotate amidohydrolase (EC 3.5.2.3), no gene assigned.
- NAD + S-Dihydroorotate -> H+ + NADH + Orotate in the cytosol. (S)-dihydroorotate:NAD+ oxidoreductase (EC 1.3.1.14), encoded by CP046176_1_2318.
- PRPP + Orotate -> H+ + PPi + Orotidylic acid in the cytosol. Orotidine-5'-phosphate:diphosphate phospho-alpha-D-ribosyl-transferase (EC 2.4.2.10), encoded by CP046176_1_4119.
- H+ + Orotidylic acid -> CO2 + UMP in the cytosol. orotidine-5'-phosphate carboxy-lyase (UMP-forming) (EC 4.1.1.23), encoded by CP046176_1_3332.
- 2 ATP + H2CO3 + NH3 -> 2 H+ + Phosphate + 2 ADP + Carbamoylphosphate in the cytosol. rxn07456 (EC 6.3.5.5), encoded by (CP046176_1_3029 or CP046176_1_3655) and CP046176_1_3030.
- PRPP + 5-FU -> PPi + 5-Fluorouridine monophosphate in the cytosol. 5-fluorouridine monophosphate:diphosphate phospho-alpha-D-ribosyl-transferase (EC 2.4.2.10), encoded by CP046176_1_4119.

Genes: CP046176_1_3029, CP046176_1_3655, CP046176_1_3030, CP046176_1_3332, CP046176_1_2351, CP046176_1_2318, CP046176_1_4119